Glycine, serine, alanine, and threonine metabolism in Escherichia coli DEC11D
Subsystem of AGORA2 Escherichia coli DEC11D, a genome-scale metabolic model of Escherichia coli DEC11D, version 2.01. It holds 22 reactions and 38 genes.

1. Aminoacetone:Oxygen Oxidoreductase (Deaminating) (Flavin-Containing), EC 1.4.3.21, 1.4.3.4, 1.4.3.6
   ammonioacetone + H2O + O2 -> Hydrogen peroxide + methylglyoxal + Ammonium  (cytosol)
   Genes: BE97_RS15845

2. aspartate kinase, irreversible
   L-aspartate + ATP -> 4-Phospho-L-aspartate + ADP  (cytosol)
   Genes: 868189.3.381.peg or 868189.3.4822.peg or 868189.3.4900.peg

3. aspartate-semialdehyde dehydrogenase, EC 1.2.1.11
   L-Aspartate 4-semialdehyde + NADP+ + phosphate <-> 4-Phospho-L-aspartate + H+ + NADPH  (cytosol)
   Genes: 868189.3.3000_2.peg or 868189.3.4243_2.peg

4. choline dehydrogenase, EC 1.1.1.-, 1.1.1.1
   Choline + NAD+ -> betaine aldehyde + H+ + NADH  (cytosol)
   Genes: (WP_001159103.1 or BE97_RS21145) or (BE97_RS15440 or WP_000855625.1 or WP_000737339.1 or BE97_RS21050 or BE97_RS16420 or BE97_RS04095 or BE97_RS00465)

5. betaine-aldehyde dehydrogenase, EC 1.2.1.8
   betaine aldehyde + H2O + NAD+ -> glycine betaine + 2 H+ + NADH  (cytosol)
   Genes: BE97_RS21140

6. betaine-aldehyde dehydrogenase, EC 1.2.1.8
   betaine aldehyde + H2O + NADP+ -> glycine betaine + 2 H+ + NADPH  (cytosol)
   Genes: BE97_RS21140

7. homoserine dehydrogenase (NADH), EC 1.1.1.3
   L-homoserine + NAD+ <-> L-Aspartate 4-semialdehyde + H+ + NADH  (cytosol)
   Genes: 868189.3.381_1.peg or 868189.3.4822_1.peg

8. homoserine dehydrogenase (NADPH), EC 1.1.1.3
   L-homoserine + NADP+ <-> L-Aspartate 4-semialdehyde + H+ + NADPH  (cytosol)
   Genes: 868189.3.381.peg or 868189.3.4822.peg

9. homoserine kinase, EC 2.7.1.39
   ATP + L-homoserine -> ADP + H+ + O-phosphonato-L-homoserine(2-)  (cytosol)
   Genes: 868189.3.382_6.peg

10. Threonine Synthase, EC 4.2.3.1
   H2O + O-phosphonato-L-homoserine(2-) -> phosphate + L-threonine  (cytosol)
   Genes: 868189.3.383.peg

11. Threonine aldolase
   L-threonine -> Acetaldehyde + Glycine  (cytosol)
   Genes: 868189.3.1314.peg

12. glycine-cleavage complex, EC 1.4.4.2
   Glycine + H+ + Lipoylprotein -> S-Aminomethyldihydrolipoylprotein + CO2  (cytosol)
   Genes: BE97_RS07720

13. glycine cleavage complex, EC 2.1.2.10
   S-Aminomethyldihydrolipoylprotein + 5,6,7,8-Tetrahydrofolate -> Dihydrolipolprotein + 5,10-Methylenetetrahydrofolate + Ammonium  (cytosol)
   Genes: (BE97_RS07710 and BE97_RS07715) or (BE97_RS09915 or WP_001028614.1)

14. glycine-cleavage complex, EC 1.8.1.4
   Dihydrolipolprotein + NAD+ -> H+ + Lipoylprotein + NADH  (cytosol)
   Genes: BE97_RS22110 or (BE97_RS07715 and BE97_RS07720) or (BE97_RS07715 and unknown genes

15. Glycine Hydroxymethyltransferase, Reversible, EC 2.1.2.1
   L-serine + 5,6,7,8-Tetrahydrofolate <-> Glycine + H2O + 5,10-Methylenetetrahydrofolate  (cytosol)
   Genes: 868189.3.3223.peg

16. glycine C-acetyltransferase, EC 2.3.1.29
   Acetyl-CoA + Glycine <-> L-2-amino-3-oxobutanoic acid + CoA  (cytosol)
   Genes: 868189.3.3746_5.peg or 868189.3.4453_4.peg

17. L-threonine dehydrogenase, EC 1.1.1.103
   NAD+ + L-threonine -> L-2-amino-3-oxobutanoic acid + H+ + NADH  (cytosol)
   Genes: 868189.3.4452.peg

18. L-Threonine Deaminase, EC 4.3.1.19
   L-threonine -> 2-Oxobutanoate + Ammonium  (cytosol)
   Genes: 868189.3.3910_2.peg or 868189.3.4604_3.peg

19. O-carbamoyl-L-serine ammonia-lyase (decarboxylating; pyruvate-forming)
   H2O + H+ + O-Carbamoyl-L-serine <-> CO2 + 2 Ammonium + Pyruvate  (cytosol)
   Genes: WP_000626410.1

20. Phosphoserine Transaminase, EC 2.6.1.52
   3-phosphonatooxypyruvate(3-) + L-glutamate -> 2-Oxoglutarate + O-Phospho-L-serine  (cytosol)
   Genes: 868189.3.1353_2.peg

21. Phosphoserine Phosphatase (L-Serine), EC 3.1.3.3
   H2O + O-Phospho-L-serine -> phosphate + L-serine  (cytosol)
   Genes: 868189.3.366_4.peg

22. d_Serine deaminase, EC 4.3.1.18
   D-serine -> Ammonium + Pyruvate  (cytosol)
   Genes: WP_000426426.1 or BE97_RS10510

Genes: BE97_RS15845, 868189.3.3000_2.peg, 868189.3.4243_2.peg, 868189.3.381.peg, 868189.3.4822.peg, 868189.3.4900.peg, BE97_RS21140, WP_001159103.1, BE97_RS21145, BE97_RS15440, WP_000855625.1, WP_000737339.1, BE97_RS21050, BE97_RS16420, BE97_RS04095, BE97_RS00465, BE97_RS07720, BE97_RS07710, BE97_RS07715, BE97_RS09915, WP_001028614.1, BE97_RS22110, 868189.3.3223.peg, 868189.3.3746_5.peg, 868189.3.4453_4.peg, 868189.3.381_1.peg, 868189.3.4822_1.peg, 868189.3.382_6.peg, WP_000626410.1, 868189.3.1353_2.peg, 868189.3.366_4.peg, WP_000426426.1, BE97_RS10510, 868189.3.1314.peg, 868189.3.4452.peg, 868189.3.3910_2.peg, 868189.3.4604_3.peg, 868189.3.383.peg